Unassigned in Staphylococcus aureus M1367
Subsystem of AGORA2 Staphylococcus aureus M1367, a genome-scale metabolic model of Staphylococcus aureus M1367, version 2.01. It holds 5 reactions and 4 genes.

1. Propanoate:CoA ligase (AMP-forming) irreversible (r0318i)
   ATP + proton + Propionate => Propinol adenylate + Diphosphate  (cytosol)
   Genes: U7Y_RS10270

2. Propinol Adenylate:Coa Ligase (AMP-Forming) Ec:6.2.1.17 Ec:6.2.1.1 (r0220)
   Propinol adenylate + Coenzyme A <=> AMP + proton + Propanoyl-CoA  (cytosol)
   Genes: U7Y_RS10270

3. ATP:(R)-Glycerate 3-Phosphotransferase Ec:2.7.1.31 (r0339)
   ATP + D-glycerate => 3-Phospho-D-glycerate + ADP + proton  (cytosol)
   Genes: U7Y_RS05215 or U7Y_RS13860

4. Isocitrate:NADP+ Oxidoreductase (Decarboxylating) Ec:1.1.1.42 (r0422)
   Isocitrate + Nicotinamide adenine dinucleotide phosphate <=> oxalatosuccinate(3-) + proton + Nicotinamide adenine dinucleotide phosphate - reduced  (cytosol)
   Genes: U7Y_RS10080

5. Oxalosuccinate:NADP+ Oxidoreductase (Decarboxylating) Ec:1.1.1.42 (r0082)
   oxalatosuccinate(3-) + proton => 2-Oxoglutarate + Carbon dioxide  (cytosol)
   Genes: U7Y_RS10080